One subsystem of 2024856.0 (lanl/friendlyNets), a genome-scale metabolic model of Roseibacillus sp.: 20 reactions and 22 genes.
The model file names no subsystems; reactions are grouped by the subsystem or pathway that their identifiers have in BiGG, VMH, KEGG or MetaCyc, so a group may be only a fragment of its pathway.

1. O3-acetyl-L-serine:hydrogen-sulfide 2-amino-2-carboxyethyltransferase, EC 2.5.1.47, 2.5.1.65
   H2S + O-Acetyl-L-serine → Acetate + L-Cysteine  (cytosol)
   Genes: MCH2062952.1 or MCH2063361.1

2. O-Acetyl-L-homoserine succinate-lyase (adding cysteine), EC 2.5.1.48
   L-Cysteine + O-Acetyl-L-homoserine ⇌ Acetate + H+ + Cystathionine  (cytosol)
   Genes: MCH2064556.1

3. RXN-721
   L-Cysteine + O-Acetyl-L-homoserine ⇌ (2R)-2-azaniumyl-4-{[(2R)-2-azaniumyl-2-carboxylatoethyl]sulfanyl}butanoate + Acetate + H+  (cytosol)
   Genes: MCH2064556.1

4. O-Succinyl-L-homoserine succinate-lyase (adding cysteine), EC 2.5.1.48, 4.2.99.9
   L-Cysteine + O-Succinyl-L-homoserine ⇌ Succinate + H+ + (2R)-2-azaniumyl-4-{[(2R)-2-azaniumyl-2-carboxylatoethyl]sulfanyl}butanoate  (cytosol)
   Genes: MCH2064556.1 or MCH2062439.1

5. L-Cysteine:2-oxoglutarate aminotransferase, EC 2.6.1.1, 2.6.1.3
   2-Oxoglutarate + L-Cysteine ⇌ Mercaptopyruvate + L-Glutamate  (cytosol)
   Genes: MCH2062261.1 or MCH2062739.1 or MCH2063579.1

6. L-cysteine:2-oxoglutarate aminotransferase, EC 2.6.1.1
   2-Oxoglutarate + L-Cysteine → D-Glutamate + Mercaptopyruvate  (cytosol)

7. Acetyl-CoA:L-homoserine O-acetyltransferase, EC 2.3.1.31
   Acetyl-CoA + L-Homoserine → CoA + O-Acetyl-L-homoserine  (cytosol)
   Genes: MCH2064216.1

8. O-acetyl-L-homoserine acetate-lyase (L-homocysteine forming)
   O-Acetyl-L-homoserine + H2S2O3 + trdrd → Acetate + H+ + Sulfite + Homocysteine + trdox  (cytosol)
   Genes: MCH2062439.1

9. 5-Methyltetrahydropteroyltri-L-glutamate:L-homocysteine S-methyltransferase, EC 2.1.1.14
   Homocysteine + 5-Methyltetrahydropteroyltri-L-glutamate ⇌ L-Methionine + Tetrahydropteroyltri-L-glutamate  (cytosol)
   Genes: MCH2065052.1 or MCH2065074.1 or MCH2063949.1

10. ATP:L-methionine S-adenosyltransferase, EC 2.5.1.6
   H2O + ATP + L-Methionine → Phosphate + PPi + S-Adenosyl-L-methionine + H+  (cytosol)
   Genes: MCH2064611.1 or MCH2062899.1

11. L-methionine:oxidized-thioredoxin S-oxidoreductase, EC 1.8.4.13, 1.8.4.14
   H2O + L-Methionine + trdox ⇌ L-Methionine S-oxide + trdrd  (cytosol)
   Genes: MCH2064348.1

12. 5-Methyltetrahydrofolate:L-homocysteine S-methyltransferase, EC 2.1.1.13
   Homocysteine + 5-Methyltetrahydrofolate ⇌ L-Methionine + Tetrahydrofolate  (cytosol)
   Genes: MCH2062650.1 or MCH2062651.1

13. S-Adenosyl-L-homocysteine hydrolase, EC 3.3.1.1
   H2O + S-Adenosyl-homocysteine ⇌ Homocysteine + Adenosine  (cytosol)
   Genes: MCH2062900.1

14. O-acetyl-L-homoserine:hydrogen sulfide S-(3-amino-3-carboxypropyl)transferase, EC 2.5.1.49, 4.2.99.10
   H2S + O-Acetyl-L-homoserine → Acetate + Homocysteine  (cytosol)
   Genes: MCH2062439.1

15. S-Adenosylmethioninamine:putrescine 3-aminopropyltransferase, EC 2.5.1.16
   S-Adenosylmethioninamine + Putrescine → H+ + 5-Methylthioadenosine + Spermidine  (cytosol)
   Genes: MCH2062877.1 or MCH2065448.1 or MCH2063675.1

16. S-methyl-5'-thioadenosine:phosphate S-methyl-5-thio-alpha-D-ribosyl-transferase, EC 2.4.2.28
   5-Methylthioadenosine + Phosphate ⇌ Adenine + methylthioribose-1-phosphate  (cytosol)
   Genes: MCH2063311.1

17. 5-Methylthio-5-deoxy-D-ribose-1-phosphate ketol-isomerase, EC 5.3.1.23
   methylthioribose-1-phosphate ⇌ methylthioribulose-1-phosphate  (cytosol)
   Genes: MCH2064158.1

18. Succinyl-CoA:L-homoserine O-succinyltransferase, EC 2.3.1.46
   Succinyl-CoA + L-Homoserine → CoA + O-Succinyl-L-homoserine  (cytosol)

19. O4-succinyl-L-homoserine:hydrogen sulfide S-(3-amino-3-carboxypropyl)transferase, EC 2.5.1.-, 2.5.1.48
   O-Succinyl-L-homoserine + H2S → Homocysteine + Succinate  (cytosol)
   Genes: MCH2064556.1 or MCH2062439.1

20. O-Succinyl-L-homoserine succinate-lyase (deaminating; 2-oxobutanoate-forming), EC 2.5.1.48, 4.3.1.-
   H2O + O-Succinyl-L-homoserine → 2-Oxobutyrate + NH3 + Succinate + H+  (cytosol)
   Genes: MCH2064556.1

Subsystem: Cysteine and methionine metabolism